MetaCyc:L-threonine biosynthesis in an organism or community that the file does not name
Subsystem of Model Exported from COBRA Toolbox (emilpaulitz/PCM), a genome-scale metabolic model of an organism or community that the file does not name. It holds 3 reactions and 3 genes.

1. H-Ser kinase (HSerK_h), EC 2.7.1.39
   Adenosine 5-triphosphate + Homoserine + 0.216857 prot_G00626 -> Adenosine 5-diphosphate + H+, proton + O-Phosphohomoserine  (chloroplast)
   Genes: ATAre_6_2G17270
   Rhea 13985, 13986; KEGG R01771; MetaNetX MNXR100737

2. O-phospho-L-homoserine phosphate-lyase (adding water;L-threonine-forming) (R01466_EXP_1), EC 4.2.3.1
   H2O, water + O-Phosphohomoserine + 3.77722 prot_G00314 -> Orthophosphate + L-Threonine  (chloroplast)
   Genes: ATAre_6_1G64560
   Rhea 10840, 10841; KEGG R01466; MetaNetX MNXR104846

3. O-phospho-L-homoserine phosphate-lyase (adding water;L-threonine-forming) (R01466_EXP_2), EC 4.2.3.1
   H2O, water + O-Phosphohomoserine + 3.82921 prot_G01116 -> Orthophosphate + L-Threonine  (chloroplast)
   Genes: ATAre_6_4G36870
   Rhea 10840, 10841; KEGG R01466; MetaNetX MNXR104846

Genes: ATAre_6_2G17270, ATAre_6_1G64560, ATAre_6_4G36870